One subsystem of . (ModelSEED/MicrobiomeNotebooks), a genome-scale metabolic model of Alistipes indistinctus YIT 12060: 16 reactions and 24 genes.
The model file names no subsystems; reactions are grouped by the subsystem or pathway that their identifiers have in BiGG, VMH, KEGG or MetaCyc, so a group may be only a fragment of its pathway.

1. Carbon-dioxide:ammonia ligase (ADP-forming,carbamate-phosphorylating), EC 6.3.4.16, 6.3.4.16-
   H2O + 2 ATP + CO2 + NH3 -> 2 ADP + Phosphate + 3 H+ + Carbamoylphosphate  (cytosol)
   Genes: KIHMBJ_01880

2. L-Aspartic acid:oxygen oxidoreductase (deaminating), EC 1.4.3.16, 1.4.3.2
   H2O + O2 + L-Aspartate -> NH3 + H2O2 + Oxaloacetate  (cytosol)
   Genes: KIHMBJ_03960

3. L-Aspartate:2-oxoglutarate aminotransferase, EC 2.6.1.1
   2-Oxoglutarate + L-Aspartate <-> L-Glutamate + Oxaloacetate  (cytosol)
   Genes: KIHMBJ_03560 or KIHMBJ_04950 or KIHMBJ_07485 or KIHMBJ_04950

4. L-Alanine:2-oxoglutarate aminotransferase, EC 2.6.1.2
   2-Oxoglutarate + L-Alanine <-> Pyruvate + L-Glutamate  (cytosol)
   Genes: KIHMBJ_07485

5. L-glutamine:D-fructose-6-phosphate isomerase (deaminating), EC 2.6.1.16
   L-Glutamine + D-fructose-6-phosphate <-> L-Glutamate + D-Glucosamine phosphate  (cytosol)
   Genes: KIHMBJ_01005

6. L-Glutamate:ammonia ligase (ADP-forming), EC 6.3.1.2
   ATP + NH3 + L-Glutamate -> ADP + Phosphate + L-Glutamine + H+  (cytosol)
   Genes: KIHMBJ_00230 or KIHMBJ_02210 or KIHMBJ_00230

7. L-aspartate:L-glutamine amido-ligase (AMP-forming), EC 6.3.5.4
   H2O + ATP + L-Aspartate + L-Glutamine -> PPi + AMP + L-Glutamate + 2 H+ + L-Asparagine  (cytosol)
   Genes: KIHMBJ_04415

8. L-Glutamate:NADP+ oxidoreductase (deaminating), EC 1.4.1.3, 1.4.1.4
   H2O + NADP + L-Glutamate <-> NADPH + NH3 + 2-Oxoglutarate + H+  (cytosol)
   Genes: KIHMBJ_05510 or KIHMBJ_09565 or KIHMBJ_06785

9. L-Glutamate:NADP+ oxidoreductase (transaminating), EC 1.4.1.13
   NADP + 2 L-Glutamate <-> NADPH + 2-Oxoglutarate + L-Glutamine + H+  (cytosol)
   Genes: KIHMBJ_06785

10. L-Glutamine amidohydrolase, EC 3.5.1.2, 3.5.1.38, 6.3.5.4
   H2O + L-Glutamine -> NH3 + L-Glutamate  (cytosol)
   Genes: KIHMBJ_01195 and (KIHMBJ_01155 or KIHMBJ_10580) and KIHMBJ_10585 and (KIHMBJ_02005 or KIHMBJ_04280)

11. L-glutamate 1-carboxy-lyase (4-aminobutanoate-forming), EC 4.1.1.15
   L-Glutamate + H+ -> CO2 + GABA  (cytosol)
   Genes: KIHMBJ_01185

12. L-Asparagine amidohydrolase, EC 3.5.1.1, 3.5.1.38
   H2O + L-Asparagine -> NH3 + L-Aspartate  (cytosol)
   Genes: KIHMBJ_08605

13. L-Aspartate:ammonia ligase (AMP-forming), EC 6.3.1.1, 6.3.5.4
   ATP + NH3 + L-Aspartate -> PPi + AMP + 2 H+ + L-Asparagine  (cytosol)
   Genes: KIHMBJ_06285

14. L-Citrulline:L-aspartate ligase (AMP-forming), EC 6.3.4.5
   ATP + L-Aspartate + Citrulline -> PPi + AMP + 2 H+ + L-Argininosuccinate  (cytosol)
   Genes: KIHMBJ_04845

15. 2-(Nomega-L-arginino)succinate arginine-lyase (fumarate-forming), EC 4.3.2.1
   L-Argininosuccinate <-> L-Arginine + Fumarate  (cytosol)
   Genes: KIHMBJ_04985

16. L-Aspartate ammonia-lyase, EC 3.5.1.38, 4.3.1.1
   L-Aspartate <-> NH3 + Fumarate  (cytosol)
   Genes: KIHMBJ_02880

Subsystem: Alanine, aspartate and glutamate metabolism